Nucleotide sugar metabolism in Helicobacter pylori UM066
Subsystem of AGORA2 Helicobacter pylori UM066, a genome-scale metabolic model of Helicobacter pylori UM066, version 2.01. It holds 4 reactions and 2 genes.
Reactions are grouped by the subsystem they have in other AGORA2 strains.

- D-Glucose 1-phosphate + GTP + H+ => GDP-glucose + Diphosphate in the cytoplasm. GTP:alpha-D-glucose-1-phosphate guanylyltransferase, encoded by N201_RS09455.
- dTTP + D-Glucose 1-phosphate + H+ => dTDP-glucose(2-) + Diphosphate in the cytoplasm. Glucose-1-Phosphate Thymidylyltransferase (EC 2.7.7.24), no gene assigned. MetaNetX MNXR69063.
- dTDP-glucose(2-) => dTDP-4-dehydro-6-deoxy-alpha-D-glucose(2-) + H2O in the cytoplasm. DTDPglucose 4, 6-Dehydratase (EC 4.2.1.46), no gene assigned. MetaNetX MNXR5009.
- L-glutamate + UDP-4-ketopentose <=> 2-Oxoglutarate + UDP-4-amino-4-deoxy-L-arabinose in the cytoplasm. UDP-4-amino-4-deoxy-L-arabinose--oxoglutarate aminotransferase, encoded by WP_015642522.1.